Organism: Saccharomyces cerevisiae S288C
Source: YMDB

Reactions of these enzymes among the pathway's metabolites:
1. CDP-DG(16:0/16:0) + Glycerol 3-phosphate => PGP(16:0/16:0) + hydron + Cytidine monophosphate; enzyme: CDP-diacylglycerol--glycerol-3-phosphate 3-phosphatidyltransferase (PGS1)
2. PGP(16:0/16:0) + water => phosphate + PG(16:0/16:0); enzyme: Phosphatidylglycerophosphatase GEP4, mitochondrial (GEP4)
3. PG(16:0/16:0) + CDP-DG(16:0/16:0) => Cytidine monophosphate + Hydrogen Ion + CL(14:1(9Z)/15:0/15:1(9Z)/22:1(11Z)); enzyme: Cardiolipin synthase (CRD1)
4. CL(14:1(9Z)/15:0/15:1(9Z)/22:1(11Z)) => 1-MLCL(0:0/14:1(9Z)/15:0/15:1(9Z)); enzyme: Cld1p (N1P9W4)
5. PA(14:1(9Z)/15:0) + Hydrogen Ion + Cytidine triphosphate => Pyrophosphate + CDP-DG(14:1(9Z)/15:0); enzyme: Phosphatidate cytidylyltransferase (CDS1), Phosphatidate cytidylyltransferase, mitochondrial (TAM41)
6. CDP-DG(14:1(9Z)/15:0) + Glycerol 3-phosphate => PGP(16:0/16:0) + Hydrogen Ion + Cytidine monophosphate; enzyme: CDP-diacylglycerol--glycerol-3-phosphate 3-phosphatidyltransferase (PGS1)
7. 2-MLCL(14:1(9Z)/15:0/15:1(9Z)/0:0) => CL(14:1(9Z)/15:0/15:1(9Z)/22:1(11Z)); enzyme: Taz1p (N1NWI7)

Proteins:
Probable 1-acyl-sn-glycerol-3-phosphate acyltransferase (SLC1, YDL052C, P33333); Glycerol-3-phosphate O-acyltransferase 1 (GPT1, YBL011W, P32784); Glycerol-3-phosphate O-acyltransferase 2 (GPT2, YKR067W, P36148); Lysophospholipid acyltransferase (ALE1, YOR175C, Q08548); CDP-diacylglycerol--glycerol-3-phosphate 3-phosphatidyltransferase (PGS1, YCL004W, P25578); Phosphatidate cytidylyltransferase (CDS1, YBR029C, P38221); Cardiolipin synthase (CRD1, YDL142C, Q07560); Lipase 5 (TGL5, YOR081C, Q12043); Lipase 4 (TGL4, YKR089C, P36165); Phosphatidylglycerophosphatase GEP4, mitochondrial (GEP4, YHR100C, P38812); Taz1p (N1NWI7); Cld1p (N1P9W4); Mitochondrial distribution and morphology protein 35 (MDM35, YKL053C-A, O60200); Mitochondrial distribution and morphology protein 10 (MDM10, YAL010C, P18409); Maintenance of mitochondrial morphology protein 1 (MMM1, YLL006W, P41800); Mitochondrial distribution and morphology protein 34 (MDM34, YGL219C, P53083); Phosphatidate cytidylyltransferase, mitochondrial (TAM41, YGR046W, P53230); Protein UPS1, mitochondrial (UPS1, YLR193C, Q05776); Lysophosphatidic acid:oleoyl-CoA acyltransferase 1 (LOA1, YPR139C, Q06508); Mitochondrial distribution and morphology protein 12 (MDM12, YOL009C, Q92328)

Metabolites:
Coenzyme A; Glycerol 3-phosphate; Pyrophosphate; LPA(16:0/0:0); Cytidine triphosphate; Palmityl-CoA; Dihydroxyacetone phosphate; Cytidine monophosphate; NADPH; NADP; hexadec-2-enoyl-CoA; palmitoyl-CoA; hydron; water; phosphate; PA(16:0/16:1(9Z)); CL(14:1(9Z)/15:0/15:1(9Z)/22:1(11Z)); 1-MLCL(0:0/14:1(9Z)/15:0/15:1(9Z)); 2-MLCL(14:1(9Z)/15:0/15:1(9Z)/0:0); CDP-DG(14:1(9Z)/15:0); CDP-DG(16:0/16:0); PA(14:1(9Z)/15:0); PGP(16:0/16:0); PG(16:0/16:0); Glycerone phosphate

Pathway: Cardiolipin Biosynthesis CL(14:1(9Z)/15:0/15:1(9Z)/22:1(11Z)) (PW010757)